Model Exported from COBRA Toolbox (emilpaulitz/PCM): MetaCyc:L-proline biosynthesis I (from L-glutamate)
Organism: an organism or community that the file does not name
3 reactions.

1. ATP:L-glutamate 5-phosphotransferase (R00239), EC 2.7.2.11
   Adenosine 5-triphosphate + Glutamate + 2 H+, proton -> Adenosine 5-diphosphate + L-gamma-glutamyl  (chloroplast)

2. L-glutamate-5-semialdehyde:NADP+ 5-oxidoreductase (phosphorylating) (R03313), EC 1.2.1.41
   NADPH + L-gamma-glutamyl -> NADP+ + Orthophosphate + H+, proton + L-glutamic  (chloroplast)

3. (spontaneous) (R03314)
   L-glutamic <-> H2O, water + H+, proton + (S)-1-pyrroline-5-carboxylate  (chloroplast)